One subsystem of blankName (saracardoso/Metabolic_Models), a genome-scale metabolic model of Homo sapiens: 37 reactions and 46 genes.

- 2-oxoadipate + CoA + NAD+ → CO2 + glutaryl-CoA + NADH in the mitochondria. MAR04239 (EC 1.2.4.2), encoded by DLD and OGDH and DLST. PMID 10676873. Rhea 30796, 30795; KEGG R01933; MetaNetX MNXR94818.
- FAD + glutaryl-CoA → FADH2 + Trans-Delta-2-Glutaryl Coenzyme A in the mitochondria. Acyl Coenzyme A Dehydrogenase for Glutaryl Coenzyme A, Forming Trans-Delta-2-Glutaryl Coenzyme A, no gene assigned. PMID 16573641, 18348873, 16111821.
- H2O + Trans-Delta-2-Glutaryl Coenzyme A → 3-Hydroxy-Glutaryl Coenzyme A in the mitochondria. Acyl Coenzyme A Dehydrogenase for Glutaryl Coenzyme A, Forming 3-Hydroxy-Glutaryl Coenzyme A, no gene assigned. PMID 16573641, 18348873, 16111821.
- H2O + 3-Hydroxy-Glutaryl Coenzyme A → CoA + H+ + 3-Hydroxy-Glutarate in the mitochondria. Formation of 3-Hydroxy-Glutarate, no gene assigned. PMID 16573641, 18348873, 16111821.
- FAD + glutaryl-CoA → FADH2 + Glutaconyl Coenzyme A in the mitochondria. Formation of Glutaconyl Coenzyme A, no gene assigned. PMID 16573641, 18348873, 16111821, 15922108. Closed in the default model.
- H2O + Glutaconyl Coenzyme A → CoA + H+ + Glutaconate in the mitochondria. Formation of Glutaconic Acid, no gene assigned. PMID 16573641, 18348873, 16111821, 15922108. Closed in the default model.
- 2-oxoadipate + glutamate → AKG + L-2-aminoadipate in the cytosol. MAR04596 (EC 2.6.1.39), encoded by AADAT. PMID 8087205. KEGG R01939; MetaNetX MNXR95160. Closed in the default model.
- AKG + N6,N6,N6-trimethyl-L-lysine + O2 → 3-hydroxy-N6,N6,N6-trimethyl-L-lysine + CO2 + succinate in the cytosol. MAR06979 (EC 1.14.11.8), encoded by TMLHE. KEGG R03451; MetaNetX MNXR108181.
- 3-hydroxy-N6,N6,N6-trimethyl-L-lysine + H+ → 4-trimethylammoniobutanal + glycine in the cytosol. MAR06980 (EC 2.1.2.1), encoded by SHMT2. MetaNetX MNXR100143.
- 4-trimethylammoniobutanal + H2O + NAD+ → gamma-butyrobetaine + 2 H+ + NADH in the cytosol. MAR06981 (EC 1.2.1.47), encoded by ALDH9A1. KEGG R03283; MetaNetX MNXR108074.
- AKG + gamma-butyrobetaine + O2 → CO2 + L-carnitine + succinate in the cytosol. MAR06982 (EC 1.4.11.1), encoded by BBOX1. KEGG R02397; MetaNetX MNXR96215. Closed in the default model.
- 2-oxoadipate + H+ + lipoamide → CO2 + S-glutaryldihydrolipoamide in the mitochondria. MAR04599 (EC 1.2.4.2), encoded by OGDH or DHTKD1 or OGDHL. PMID 10676873. KEGG R01940; MetaNetX MNXR102246, MNXR107241. Closed in the default model.
- CoA + S-glutaryldihydrolipoamide → dihydrolipoamide + glutaryl-CoA in the mitochondria. MAR06415 (EC 2.3.1.61), encoded by DLST. PMID 9620315. KEGG R02571; MetaNetX MNXR100213, MNXR107586. Closed in the default model.
- 1-piperideine-6-carboxylate + H+ + H2O → 2-aminoadipate 6-semialdehyde in the cytosol. MAR04740 (EC 1.14.17.1), no gene assigned. PMID 3443096, 3443096, 7759508, 7759508, 9763470, 3443096, 7759508, 3443096, 9763470, 7759508, 3443096, 9763470, 7759508, 9763470, 3443096, 9763470, 7759508, 3443096, 3443096, 9763470, 7759508, 9763470, 7759508, 3443096, 9763470, 7759508, 3443096, 9763470, 7759508, 9763470. KEGG R02317; MetaNetX MNXR95152. Closed in the default model.
- 2-aminoadipate 6-semialdehyde + H2O + NAD+ → 2 H+ + L-2-aminoadipate + NADH in the cytosol. MAR04737 (EC 1.2.1.31), encoded by ALDH7A1. PMID 2160277. KEGG R03102; MetaNetX MNXR95158.
- H2O + lysine + O2 → 6-amino-2-oxohexanoate + H+ + H2O2 + NH3 in the peroxisome. MAR08017, no gene assigned. KEGG R00447; MetaNetX MNXR101262.
- 6-amino-2-oxohexanoate → delta1-piperideine-2-carboxylate + H2O in the peroxisome. MAR08018, no gene assigned. KEGG R04175; MetaNetX MNXR95853.
- delta1-piperideine-2-carboxylate + H+ + NADH → L-pipecolate + NAD+ in the peroxisome. MAR08019, no gene assigned. KEGG R02201; MetaNetX MNXR94712.
- L-pipecolate + O2 → 1-piperideine-6-carboxylate + H+ + H2O2 in the peroxisome. MAR08021 (EC 1.5.3.1, 1.5.3.7), encoded by PIPOX. KEGG R02204; MetaNetX MNXR101132. Closed in the default model.
- [protein]-L-lysine + SAM → H+ + histone-N6-methyl-L-lysine + SAH in the nucleus. MAR08025 (EC 2.1.1.43), encoded by (KMT2C and KMT2B) or (KMT2C and KMT2D) or KMT2E or SETD1A or SUV39H1 or DOT1L or EZH2 or EZH1 or NSD2 or KMT5B or ASH1L or KMT2A or KMT5C or SETDB2 or SETD1B or SETDB1 or SETD7 or NSD3 or SUV39H2 or NSD1 or SETMAR or EHMT1 or SETD2 or KMT5A or EHMT2. MetaNetX MNXR101259.
- histone-N6-methyl-L-lysine + SAM → [protein]-N6,N6-dimethyl-L-lysine + H+ + SAH in the nucleus. MAR08026 (EC 2.1.1.43), encoded by (KMT2C and KMT2B) or (KMT2C and KMT2D) or KMT2E or SETD1A or SUV39H1 or DOT1L or EZH2 or EZH1 or NSD2 or KMT5B or ASH1L or KMT2A or KMT5C or SETDB2 or SETD1B or SETDB1 or SETD7 or NSD3 or SUV39H2 or NSD1 or SETMAR or EHMT1 or SETD2 or KMT5A or EHMT2. MetaNetX MNXR101260.
- [protein]-N6,N6-dimethyl-L-lysine + SAM → [protein]-N6,N6,N6-trimethyl-L-lysine + H+ + SAH in the nucleus. MAR08027 (EC 2.1.1.43), encoded by (KMT2C and KMT2B) or (KMT2C and KMT2D) or KMT2E or SETD1A or SUV39H1 or DOT1L or EZH2 or EZH1 or NSD2 or KMT5B or ASH1L or KMT2A or KMT5C or SETDB2 or SETD1B or SETDB1 or SETD7 or NSD3 or SUV39H2 or NSD1 or SETMAR or EHMT1 or SETD2 or KMT5A or EHMT2. KEGG R04867; MetaNetX MNXR101261.
- [protein]-N6,N6,N6-trimethyl-L-lysine + H2O → H+ + N6,N6,N6-trimethyl-L-lysine + [protein] in the endoplasmic reticulum. MAR08029 (EC 3.4.21.89, 3.4.-.-), encoded by SPCS1 and SPCS2 and SPCS3 and SEC11A and SEC11C. MetaNetX MNXR103039.
- 2-oxoadipate + H+ + NADH → NAD+ + 2-Hydroxyadipic Acid in the cytosol. Hydroxylation of 2-Oxoadipate (EC 1.1.1.172), no gene assigned. PMID 21962087. Closed in the default model.
- H2O + Acetyl-L-Lysine → acetate + lysine in the cytosol. Hydrolysis of Acetyl-Lysine (EC 3.5.1.17), no gene assigned. PMID 21962087. Closed in the default model.
- [protein] + lysine → [protein]-L-lysine + H2O in the cytosol. MAR06974, no gene assigned.
- [protein]-L-lysine + SAM → [protein]-N6-methyl-L-lysine + H+ + SAH in the cytosol. MAR06975 (EC 2.1.1.43), encoded by (KMT2C and KMT2B) or (KMT2C and KMT2D) or KMT2E or SETD1A or SUV39H1 or DOT1L or NSD2 or KMT5B or ASH1L or KMT2A or KMT5C or SETDB2 or SETD1B or SETDB1 or SETD7 or NSD3 or SUV39H2 or NSD1 or SETMAR or EHMT1 or SETD2 or KMT5A or SMYD3 or EHMT2. KEGG R03875; MetaNetX MNXR108494.
- [protein]-N6-methyl-L-lysine + SAM → [protein]-N6,N6-dimethyl-L-lysine + H+ + SAH in the cytosol. MAR06976 (EC 2.1.1.43), encoded by (KMT2C and KMT2B) or (KMT2C and KMT2D) or KMT2E or SETD1A or SUV39H1 or DOT1L or NSD2 or KMT5B or ASH1L or KMT2A or KMT5C or SETDB2 or SETD1B or SETDB1 or SETD7 or NSD3 or SUV39H2 or NSD1 or SETMAR or EHMT1 or SETD2 or KMT5A or SMYD3 or EHMT2. KEGG R04866; MetaNetX MNXR109175.
- [protein]-N6,N6-dimethyl-L-lysine + SAM → [protein]-N6,N6,N6-trimethyl-L-lysine + H+ + SAH in the cytosol. MAR06977 (EC 2.1.1.43), encoded by (KMT2C and KMT2B) or (KMT2C and KMT2D) or KMT2E or SETD1A or SUV39H1 or DOT1L or NSD2 or KMT5B or ASH1L or KMT2A or KMT5C or SETDB2 or SETD1B or SETDB1 or SETD7 or NSD3 or SUV39H2 or NSD1 or SETMAR or EHMT1 or SETD2 or KMT5A or SMYD3 or EHMT2. KEGG R04867; MetaNetX MNXR109176.
- [protein]-N6,N6,N6-trimethyl-L-lysine + H2O → [protein] + H+ + N6,N6,N6-trimethyl-L-lysine in the cytosol. MAR06978 (EC 3.4.21.89, 3.4.-.-), encoded by SPCS1 and SPCS2 and SPCS3 and SEC11A and SEC11C. KEGG R04313; MetaNetX MNXR108803.
- carbamoyl-phosphate + lysine ⇌ H+ + Pi + Homocitrulline in the cytosol. Formation of Homocitrulline (EC 2.1.3.8), no gene assigned. PMID 21962087.
- acetyl-CoA + lysine → CoA + H+ + Acetyl-L-Lysine in the mitochondria. Acetylation of Lysine, no gene assigned. PMID 21962087. Closed in the default model.
- AKG + H+ + lysine + NADPH → H2O + NADP+ + saccharopine in the mitochondria. MAR04288 (EC 1.5.1.8), encoded by AASS. KEGG R00716; MetaNetX MNXR104238. Closed in the default model.
- H2O + NAD+ + saccharopine → 2-aminoadipate 6-semialdehyde + glutamate + H+ + NADH in the mitochondria. MAR04667 (EC 1.5.1.9), encoded by AASS or SCCPDH. PMID 235294, 4774398. KEGG R02313; MetaNetX MNXR105347. Closed in the default model.
- 2-aminoadipate 6-semialdehyde + H2O + NAD+ → 2 H+ + L-2-aminoadipate + NADH in the mitochondria. MAR04739 (EC 1.2.1.31), encoded by ALDH7A1. KEGG R03102; MetaNetX MNXR95158. Closed in the default model.
- 2-oxoadipate + glutamate ⇌ AKG + L-2-aminoadipate in the mitochondria. MAR04597 (EC 2.6.1.39), encoded by AADAT. PMID 8087205. KEGG R01939; MetaNetX MNXR95160.
- H2O + NADP+ + saccharopine → 2-aminoadipate 6-semialdehyde + glutamate + H+ + NADPH in the mitochondria. MAR04668 (EC 1.5.1.10), encoded by AASS. PMID 2117549. KEGG R02315; MetaNetX MNXR104236. Closed in the default model.

Genes: DLD, OGDH, DLST, AASS, AADAT, DHTKD1, OGDHL, SCCPDH, ALDH7A1, KMT2C, KMT2B, KMT2D, KMT2E, SETD1A, SUV39H1, DOT1L, NSD2, KMT5B, ASH1L, KMT2A, KMT5C, SETDB2, SETD1B, SETDB1, SETD7, NSD3, SUV39H2, NSD1, SETMAR, EHMT1, SETD2, KMT5A, SMYD3, EHMT2, SPCS1, SPCS2, SPCS3, SEC11A, SEC11C, TMLHE, SHMT2, ALDH9A1, BBOX1, PIPOX, EZH2, EZH1

Subsystem: Lysine metabolism